CDP-diacylglycerol biosynthesis I in an organism or community that the file does not name
Subsystem of bin_027 (David-Lee86/min-com-choc), a genome-scale metabolic model of an organism or community that the file does not name. It holds 4 reactions and 3 genes.

- glycerone phosphate + NAD(P)H + H+ => sn-glycerol 3-phosphate + NAD(P)+ in the cytosol. sn-Glycerol-3-phosphate:NAD+ 2-oxidoreductase, encoded by bin_027_contig7_36454_37473_+.
- an acyl-CoA + sn-glycerol 3-phosphate => a 2-lysophosphatidate + CoA in the cytosol. stearoyl-glycerol-3-phosphate O-acyltransferase, encoded by bin_027_contig16_43645_44268_-.
- an acyl-CoA + a 2-lysophosphatidate => a phosphatidate + CoA in the cytosol. 1-acyl-sn-glycero-3-phosphate acyltransferase, no gene assigned.
- CTP + a phosphatidate + H+ => a CDP-diacylglycerol + diphosphate in the cytosol. CDP diglyceride pyrophosphorylase, encoded by bin_027_contig14_34123_34980_-.